Glyoxylate and dicarboxylate metabolism in Pelagerythrobacter marensis
Subsystem of KBase model GCF_001028625.1, a genome-scale metabolic model of Pelagerythrobacter marensis. It holds 11 reactions and 9 genes.
The model file names no subsystems; reactions are grouped by the subsystem or pathway that their identifiers have in BiGG, VMH, KEGG or MetaCyc, so a group may be only a fragment of its pathway.

- Isocitrate <=> Succinate + Glyoxalate in the cytosol. isocitrate glyoxylate-lyase (succinate-forming) (EC 4.1.3.1), encoded by AM2010_RS05230.
- NADP + Glycolate <=> NADPH + Glyoxalate + H+ in the cytosol. Glycolate:NADP+ oxidoreductase (EC 1.1.1.26, 1.1.1.79), encoded by AM2010_RS06645.
- NAD + Glycolate <=> NADH + Glyoxalate + H+ in the cytosol. Glycolate:NAD+ oxidoreductase (EC 1.1.1.26, 1.1.1.29, 1.1.99.14), encoded by AM2010_RS06645.
- H2O + NAD + Glyoxalate <=> NADH + 2 H+ + Oxalate in the cytosol. aldehyde dehydrogenase (glyoxylate, NAD), encoded by AM2010_RS09870.
- 4-Hydroxy-2-oxoglutarate <=> Pyruvate + Glyoxalate in the cytosol. 4-hydroxy-2-oxoglutarate glyoxylate-lyase (pyruvate-forming) (EC 4.1.3.16, 4.1.3.42), encoded by AM2010_RS01265.
- NADP + (R)-3-Hydroxybutanoyl-CoA <=> NADPH + H+ + Acetoacetyl-CoA in the cytosol. (R)-3-Hydroxybutanoyl-CoA:NADP+ oxidoreductase (EC 1.1.1.36), encoded by AM2010_RS11760.
- 2 H2O2 => 2 H2O + O2 in the cytosol. hydrogen-peroxide:hydrogen-peroxide oxidoreductase (EC 1.11.1.21, 1.11.1.6), encoded by AM2010_RS09890.
- H2O + 10-Formyltetrahydrofolate => Formate + H+ + Tetrahydrofolate in the cytosol. 10-Formyltetrahydrofolate amidohydrolase (EC 3.5.1.10), encoded by AM2010_RS09880.
- 2 L-Glutamate + 2 Oxidizedferredoxin <=> 2-Oxoglutarate + L-Glutamine + 2 H+ + 2 Reducedferredoxin in the cytosol. L-Glutamate:ferredoxin oxidoreductase (transaminating) (EC 1.4.7.1), encoded by AM2010_RS11290.
- H2O + 2-Phosphoglycolate => Phosphate + Glycolate in the cytosol. 2-Phosphoglycolate phosphohydrolase (EC 3.1.3.18), encoded by AM2010_RS07630.
- H2O + NAD + Glycolaldehyde => NADH + 2 H+ + Glycolate in the cytosol. glycolaldehyde:NAD+ oxidoreductase (EC 1.2.1.21), no gene assigned.